A KEGG organism pathway
Organism: Cellulophaga lytica DSM 7489 (Prokaryotes > Bacteria > Bacteroidota > Cellulophaga)
Projected from a reference pathway through KEGG orthologs, so not all of it need apply to this organism.

[Reaction sequence 1]
Step 1: Pantothenate => D-4'-Phosphopantothenate. ATP + Pantothenate <=> ADP + D-4'-Phosphopantothenate (R03018, EC 2.7.1.33). Catalysed by type III pantothenate kinase: Celly_0802.
Step 2: D-4'-Phosphopantothenate => (R)-4'-Phosphopantothenoyl-L-cysteine. CTP + D-4'-Phosphopantothenate + L-Cysteine <=> CMP + Diphosphate + (R)-4'-Phosphopantothenoyl-L-cysteine (R04231, EC 6.3.2.5). Catalysed by phosphopantothenoylcysteine decarboxylase / phosphopantothenate---cysteine ligase: Celly_3291.
Step 3: (R)-4'-Phosphopantothenoyl-L-cysteine => Pantetheine 4'-phosphate. (R)-4'-Phosphopantothenoyl-L-cysteine <=> Pantetheine 4'-phosphate + CO2 (R03269, EC 4.1.1.36). Catalysed by phosphopantothenoylcysteine decarboxylase / phosphopantothenate---cysteine ligase: Celly_3291.
Step 4: Pantetheine 4'-phosphate <=> Dephospho-CoA. ATP + Pantetheine 4'-phosphate <=> Diphosphate + Dephospho-CoA (R03035, EC 2.7.7.3). Catalysed by pantetheine-phosphate adenylyltransferase: Celly_0566.
Step 5: Dephospho-CoA => CoA. ATP + Dephospho-CoA <=> ADP + CoA (R00130, EC 2.7.1.24). Catalysed by dephospho-CoA kinase: Celly_3285.

[Reaction sequence 2 (genes listed for only part of it)]
Step 1: L-Valine <=> 3-Methyl-2-oxobutanoic acid. L-Valine + 2-Oxoglutarate <=> 3-Methyl-2-oxobutanoic acid + L-Glutamate (R01214, EC 2.6.1.42). Catalysed by branched-chain amino acid aminotransferase: Celly_0337, Celly_3182.
Step 2: 3-Methyl-2-oxobutanoic acid => 2-Dehydropantoate. 5,10-Methylenetetrahydrofolate + 3-Methyl-2-oxobutanoic acid + H2O <=> Tetrahydrofolate + 2-Dehydropantoate (R01226, EC 2.1.2.11). Catalysed by 3-methyl-2-oxobutanoate hydroxymethyltransferase: Celly_2675.
Step 3: 2-Dehydropantoate <=> (R)-Pantoate. Reaction R02472. No gene is listed for this step.
Step 4: New starting compound: L-Aspartate => beta-Alanine. L-Aspartate <=> beta-Alanine + CO2 (R00489, EC 4.1.1.11). Catalysed by aspartate 1-decarboxylase: Celly_1052.
Step 5: (R)-Pantoate + beta-Alanine => Pantothenate. ATP + (R)-Pantoate + beta-Alanine <=> AMP + Diphosphate + Pantothenate (R02473, EC 6.3.2.1). Catalysed by pantoate--beta-alanine ligase: Celly_1051.

[Further reactions]
  3-Aminopropanal => beta-Alanine. 3-Aminopropanal + NAD+ + H2O <=> beta-Alanine + NADH + H+ (R00904, EC 1.2.1.3). Catalysed by aldehyde dehydrogenase (NAD+): Celly_1595.
  CoA + Apo-[acyl-carrier protein] => Acyl-carrier protein + Adenosine 3',5'-bisphosphate. CoA + Apo-[acyl-carrier protein] <=> Adenosine 3',5'-bisphosphate + Acyl-carrier protein (R01625, EC 2.7.8.-). Catalysed by 4'-phosphopantetheinyl transferase: Celly_1013.
  Acyl-carrier protein => Pantetheine 4'-phosphate + Apo-[acyl-carrier protein]. Acyl-carrier protein + H2O <=> Pantetheine 4'-phosphate + Apo-[acyl-carrier protein] (R01623, EC 3.1.4.14). Catalysed by acyl carrier protein phosphodiesterase: Celly_2815.
  Pyruvate => (S)-2-Acetolactate. (S)-2-Acetolactate + CO2 <=> 2 Pyruvate (R00226, EC 2.2.1.6). Catalysed by acetolactate synthase I/II/III large subunit: Celly_2747; acetolactate synthase I/III small subunit: Celly_2748.
  (S)-2-Acetolactate => (R)-2,3-Dihydroxy-3-methylbutanoate. (R)-2,3-Dihydroxy-3-methylbutanoate + NADP+ <=> (S)-2-Acetolactate + NADPH + H+ (R04439, EC 1.1.1.86). Catalysed by ketol-acid reductoisomerase: Celly_2749.
  (R)-2,3-Dihydroxy-3-methylbutanoate => 3-Methyl-2-oxobutanoic acid. (R)-2,3-Dihydroxy-3-methylbutanoate <=> 3-Methyl-2-oxobutanoic acid + H2O (R04441, EC 4.2.1.9). Catalysed by dihydroxy-acid dehydratase: Celly_2746.
  Pantetheine => Pantetheine 4'-phosphate. ATP + Pantetheine <=> ADP + Pantetheine 4'-phosphate (R02971, EC 2.7.1.33). Catalysed by type III pantothenate kinase: Celly_0802.
  N-((R)-Pantothenoyl)-L-cysteine => (R)-4'-Phosphopantothenoyl-L-cysteine. ATP + N-((R)-Pantothenoyl)-L-cysteine <=> ADP + (R)-4'-Phosphopantothenoyl-L-cysteine (R04391, EC 2.7.1.33). Catalysed by type III pantothenate kinase: Celly_0802.

Name of this pathway: Pantothenate and CoA biosynthesis - Cellulophaga lytica DSM 7489
KEGG pathway cly00770
Class: Metabolism > Metabolism of cofactors and vitamins

[Modules complete in this genome]
  Valine/isoleucine biosynthesis, pyruvate => valine / 2-oxobutanoate => isoleucine (M00019)
  Coenzyme A biosynthesis, pantothenate => CoA (M00120)
